A KEGG organism pathway
Organism: Escherichia coli ATCC 8739 (Prokaryotes > Bacteria > Enterobacteria > Escherichia)
The steps and any description are KEGG's general ones. This genome's genes are matched to them by orthology.

[Genes]
- EcolC_1705: flagellar hook-basal body complex subunit FliE [K02408]
- EcolC_3383: flagellar hook-basal body complex protein FliE [K02408]
- EcolC_1704: flagellar M-ring protein FliF [K02409]
- EcolC_3382: flagellar M-ring protein FliF [K02409]
- EcolC_1703: flagellar motor switch protein FliG [K02410]
- EcolC_3381: flagellar motor switch protein FliG [K02410]
- EcolC_1702: flagellar assembly protein FliH [K02411]
- EcolC_3380: flagellar assembly protein FliH [K02411]
- EcolC_1701: ATPase, FliI/YscN family [K02412; EC 7.4.2.8]
- EcolC_3379: ATPase, FliI/YscN family [K02412; EC 7.4.2.8]
- EcolC_1700: flagellar export protein FliJ [K02413]
- EcolC_1699: flagellar hook-length control protein [K02414]
- EcolC_3354: flagellar hook-length control protein [K02414]
- EcolC_1698: flagellar basal body-associated protein FliL [K02415]
- EcolC_3353: flagellar basal body-associated protein FliL [K02415]
- EcolC_1697: flagellar motor switch protein FliM [K02416]
- EcolC_3385: surface presentation of antigens (SPOA) protein [K02416]
- EcolC_1696: flagellar motor switch protein FliN [K02417]
- EcolC_3386: surface presentation of antigens (SPOA) protein [K02417]
- EcolC_1695: flagellar biosynthesis protein FliO [K02418]
- EcolC_1694: flagellar biosynthetic protein FliP [K02419]
- EcolC_3387: flagellar biosynthetic protein FliP [K02419]
- EcolC_1693: flagellar biosynthetic protein FliQ [K02420]
- EcolC_3388: export protein FliQ family 3 [K02420]
- EcolC_1692: flagellar biosynthetic protein FliR [K02421]
- EcolC_3389: flagellar biosynthetic protein FliR [K02421]
- EcolC_1754: flagellar FlhE family protein [K03516]
- EcolC_1753: flagellar biosynthesis protein FlhA [K02400]
- EcolC_3391: type III secretion FHIPEP protein [K02400]
- EcolC_1752: flagellar biosynthetic protein FlhB [K02401]
- EcolC_3390: type III secretion exporter [K02401]
- EcolC_2528: flagella basal body P-ring formation protein FlgA [K02386]
- EcolC_3372: flagella basal body P-ring formation protein FlgA [K02386]
- EcolC_2527: flagellar basal-body rod protein FlgB [K02387]
- EcolC_3371: flagellar basal-body rod protein FlgB [K02387]
- EcolC_2526: flagellar basal-body rod protein FlgC [K02388]
- EcolC_3370: flagellar basal-body rod protein FlgC [K02388]
- EcolC_2525: flagellar hook capping protein [K02389]
- EcolC_3369: flagellar hook capping protein [K02389]
- EcolC_2524: flagellar basal body FlaE domain protein [K02390]
- EcolC_3368: flagellar basal body FlaE domain protein [K02390]
- EcolC_2523: flagellar basal-body rod protein FlgF [K02391]
- EcolC_3367: flagellar basal-body rod protein FlgF [K02391]
- EcolC_2522: flagellar basal-body rod protein FlgG [K02392]
- EcolC_3366: flagellar basal-body rod protein FlgG [K02392]
- EcolC_2521: flagellar L-ring protein [K02393]
- EcolC_3365: flagellar L-ring protein [K02393]
- EcolC_2520: flagellar P-ring protein [K02394]
- EcolC_3364: flagellar P-ring protein [K02394]
- EcolC_2519: flagellar rod assembly protein/muramidase FlgJ [K02395]
- EcolC_3363: Rod binding protein-like protein [K02395]
- EcolC_2518: flagellar hook-associated protein FlgK [K02396]
- EcolC_3362: flagellar hook-associated protein FlgK [K02396]
- EcolC_2517: flagellar hook-associated protein 3 [K02397]
- EcolC_3361: flagellar hook-associated protein 3 [K02397]
- EcolC_1716: flagellin domain protein [K02406]
- EcolC_3358: flagellin domain protein [K02406]
- EcolC_1715: flagellar hook-associated 2 domain protein [K02407]
- EcolC_3357: flagellar hook-associated 2 domain protein [K02407]
- EcolC_1714: flagellar protein FliS [K02422]
- EcolC_3356: flagellar protein FliS [K02422]
- EcolC_1713: flagellar export chaperone [K02423]
- EcolC_1742: proton conductor component of motor [K02556]
- EcolC_3351: MotA/TolQ/ExbB proton channel [K02556]
- EcolC_1743: OmpA/MotB domain protein [K02557]
- EcolC_3350: OmpA/MotB domain protein [K02557]
- EcolC_2529: anti-sigma-28 factor, FlgM [K02398]
- EcolC_3373: anti-sigma-28 factor, FlgM [K02398]
- EcolC_2530: FlgN family protein [K02399]
- EcolC_3374: conserved hypothetical protein [K02399]
- EcolC_1719: extracellular solute-binding protein family 3 [K02424]
- EcolC_1718: integrase domain protein SAM domain protein [K02425]
- EcolC_0632: RNA polymerase, sigma 70 subunit, RpoD [K03086]
- EcolC_1740: flagellar transcriptional activator [K02403]
- EcolC_1741: flagellar transcriptional activator FlhC [K02402]
- EcolC_0498: RNA polymerase, sigma 54 subunit, RpoN [K03092]
- EcolC_1717: RNA polymerase, sigma 28 subunit, FliA/WhiG [K02405]
- EcolC_3352: RNA polymerase, sigma 28 subunit, FliA/WhiG [K02405]

This pathway is Flagellar assembly - Escherichia coli ATCC 8739.
KEGG pathway ecl02040
Class: Cellular Processes > Cell motility
